One subsystem of Ec_iAF1260 (abdoudesouki/ccFBApy), a genome-scale metabolic model of Escherichia coli str. K-12 substr. MG1655: 9 reactions and 36 genes.
The model file names no subsystems; reactions are grouped by the subsystem or pathway that their identifiers have in BiGG, VMH, KEGG or MetaCyc, so a group may be only a fragment of its pathway.

1. acetate kinase, EC 2.7.2.1, 2.7.2.15
   ATP + Acetate <-> ADP + Acetyl phosphate  (cytosol)
   Genes: tdcD or ackA or purT

2. phosphotransacetylase, EC 2.3.1.8
   Phosphate + Acetyl CoA <-> CoA + Acetyl phosphate  (cytosol)
   Genes: pta or eutD

3. acetyl CoA synthetase, EC 6.2.1.1
   ATP + Acetate + CoA -> AMP + Diphosphate + Acetyl CoA  (cytosol)
   Genes: acs

4. acetaldehyde dehydrogenase acetylating, EC 1.2.1.10
   NAD+ + CoA + Acetaldehyde <-> H + Nicotinamide adenine dinucleotide reduced + Acetyl CoA  (cytosol)
   Genes: mhpF or adhE

5. alcohol dehydrogenase ethanol, EC 1.1.1.1, 1.1.1.71
   NAD+ + Ethanol <-> H + Nicotinamide adenine dinucleotide reduced + Acetaldehyde  (cytosol)
   Genes: frmA or adhP or adhE

6. D lactate dehydrogenase, EC 1.1.1.28
   NAD+ + D Lactate <-> H + Nicotinamide adenine dinucleotide reduced + Pyruvate  (cytosol)
   Genes: dld or ldhA

7. pyruvate formate lyase, EC 2.3.1.54
   CoA + Pyruvate -> Acetyl CoA + Formate  (cytosol)
   Genes: (pflA and pflB and grcA) or (pflA and pflB) or (pflA and tdcE) or (pflD and pflC)

8. Formate hydrogen lyase
   H + Formate -> CO2 + H2  (cytosol)
   Genes: (fdhF and hyfA and hyfB and hyfC and hyfD and hyfE and hyfF and hyfG and hyfH and hyfI and hyfJ) or (fdhF and hycG and hycF and hycE and hycD and hycC and hycB) Closed in the default model.

9. oxaloacetate decarboxylase, EC 1.1.1.38, 1.1.1.40, 4.1.1.3
   H + Oxaloacetate -> CO2 + Pyruvate  (cytosol)
   Genes: eda

Subsystem: Pyruvate metabolism